iFF708 (Sophlechim/Modelagem-in-silico-de-plataformas-microbianas-em-escala-gen-mica): Fatty acid degradation
Organism: Saccharomyces cerevisiae S288C
5 reactions and 3 genes.

1. D-3-hydroxyacyl-CoA dehydrogenase (FOX2), EC 1.1.1.-
   NAD(+)_C21H27N7O14P2 + (3S)-3-hydroxyacyl-CoA_C24H39N7O18P3SR ⇌ 3-oxoacyl-CoAs_C24H37N7O18P3SR + NADH_C21H29N7O14P2  (cytosol)
   Genes: FOX2 [YKR009C]

2. 3-ketoacyl-CoA thiolase, peroxisomal (POT1), EC 2.3.1.16
   3-oxoacyl-CoAs_C24H37N7O18P3SR + coenzyme A_C21H36N7O16P3S → acetyl-CoA_C23H38N7O17P3S + acyl CoAs  (cytosol)
   Genes: POT1 [YIL160C]

3. Grouped fatty acid degradation (YGL205W_YKR009C_YIL160C_1)
   7 FAD_C27H33N9O15P2 [mitochondrion] + myristic acid_C14H28O2 [cytosol] + 7 NAD(+)_C21H27N7O14P2 [cytosol] + 7 coenzyme A_C21H36N7O16P3S [cytosol] + ATP_C10H16N5O13P3 [cytosol] → 7 FADH2_C27H35N9O15P2 [mitochondrion] + diphosphate_H4O7P2 [cytosol] + 7 acetyl-CoA_C23H38N7O17P3S [cytosol] + 7 NADH_C21H29N7O14P2 [cytosol] + AMP_C10H14N5O7P [cytosol]
   Genes: (POX1 [YGL205W] and FOX2 [YKR009C]) and POT1 [YIL160C]

4. Grouped fatty acid degradation (YGL205W_YKR009C_YIL160C_2)
   8 FAD_C27H33N9O15P2 [mitochondrion] + 8 NAD(+)_C21H27N7O14P2 [cytosol] + 8 coenzyme A_C21H36N7O16P3S [cytosol] + ATP_C10H16N5O13P3 [cytosol] + palmitic acid_C16H32O2 [cytosol] → 8 FADH2_C27H35N9O15P2 [mitochondrion] + diphosphate_H4O7P2 [cytosol] + 8 acetyl-CoA_C23H38N7O17P3S [cytosol] + 8 NADH_C21H29N7O14P2 [cytosol] + AMP_C10H14N5O7P [cytosol]
   Genes: (POX1 [YGL205W] and FOX2 [YKR009C]) and POT1 [YIL160C]

5. Grouped fatty acid degradation (YGL205W_YKR009C_YIL160C_3)
   9 FAD_C27H33N9O15P2 [mitochondrion] + 9 NAD(+)_C21H27N7O14P2 [cytosol] + 9 coenzyme A_C21H36N7O16P3S [cytosol] + stearic acid_C18H36O2 [cytosol] + ATP_C10H16N5O13P3 [cytosol] → 9 FADH2_C27H35N9O15P2 [mitochondrion] + diphosphate_H4O7P2 [cytosol] + 9 acetyl-CoA_C23H38N7O17P3S [cytosol] + 9 NADH_C21H29N7O14P2 [cytosol] + AMP_C10H14N5O7P [cytosol]
   Genes: (POX1 [YGL205W] and FOX2 [YKR009C]) and POT1 [YIL160C]

Genes: FOX2, POX1, POT1